Nucleotide Metabolism in an organism or community that the file does not name
Subsystem of SRR9219980.asm1 (Gibbons-Lab/2021_microbiome_course_data), a genome-scale metabolic model of an organism or community that the file does not name. It holds 46 reactions and 16 genes.
The model file names no subsystems; reactions are grouped by the subsystem or pathway that their identifiers have in BiGG, VMH, KEGG or MetaCyc, so a group may be only a fragment of its pathway.

1. Adenylate kinase (Inorganic triphosphate), EC 2.7.4.3
   AMP + Inorganic triphosphate <-> ADP + Diphosphate  (cytosol)
   Genes: k141_93_81

2. Adenylate kinase (Inorganic triphosphate)
   AMP + Inorganic triphosphate <-> ADP + Diphosphate  (cytosol)
   Genes: k141_93_81

3. ADPribose diphosphatase
   ADPribose + H2O -> AMP + Alpha-D-Ribose 5-phosphate + 2 H+  (cytosol)
   Genes: k141_33_70

4. NCAIR synthetase and NCAIR mutase
   5-amino-1-(5-phospho-D-ribosyl)imidazole + ATP + Bicarbonate -> 5-amino-1-(5-phospho-D-ribosyl)imidazole-4-carboxylate + ADP + H+ + Phosphate  (cytosol)
   Genes: k141_162_42

5. ATP pyridoxal 5'-phosphotransferase
   ATP + Pyridoxamine -> ADP + Pyridoxamine 5'-phosphate + H+  (cytosol)
   Genes: k141_105_10

6. Carbamate kinase
   ATP + CO2 + Ammonium -> ADP + Carbamoyl phosphate + 2 H+  (cytosol)
   Genes: k141_169_4

7. Aspartate carbamoyltransferase
   L-Aspartate + Carbamoyl phosphate -> N-Carbamoyl-L-aspartate + H+ + Phosphate  (cytosol)
   Genes: k141_108_40

8. DTTP cytidine 5'-phosphotransferase
   Cytidine + DTTP <-> CMP + DTDP + H+  (cytosol)
   Genes: k141_40_52

9. CMP deaminase, EC 3.5.4.12
   CMP + H2O + H+ -> Ammonium + UMP  (cytosol)
   Genes: k141_36_37

10. CTP synthase  NH3, EC 6.3.4.2
   ATP + Ammonium + UTP -> ADP + CTP + 2 H+ + Phosphate  (cytosol)
   Genes: k141_36_26

11. Cytidine kinase (ATP)
   ATP + Cytidine -> ADP + CMP + H+  (cytosol)
   Genes: k141_40_52

12. Cytidine kinase (GTP)
   Cytidine + GTP -> CMP + GDP + H+  (cytosol)
   Genes: k141_40_52

13. Cytidylate kinase (dCMP,dGTP)
   Cytidine + DGTP <-> CMP + DGDP + H+  (cytosol)
   Genes: k141_40_52

14. DATP cytidine 5'-phosphotransferase
   Cytidine + DATP -> CMP + DADP + H+  (cytosol)
   Genes: k141_40_52

15. DATP uridine 5'-phosphotransferase
   DATP + Uridine -> DADP + UMP + H+  (cytosol)
   Genes: k141_40_52

16. DCTP cytidine 5'-phosphotransferase
   Cytidine + DCTP -> CMP + DCDP + H+  (cytosol)
   Genes: k141_40_52

17. DGTP uridine 5'-phosphotransferase
   DGTP + Uridine -> DGDP + UMP + H+  (cytosol)
   Genes: k141_40_52

18. Dihydoorotic acid dehydrogenase NAD
   (S)-Dihydroorotate + Nicotinamide adenine dinucleotide -> H+ + Nicotinamide adenine dinucleotide - reduced + Orotate  (cytosol)
   Genes: k141_108_45

19. Deoxyribokinase
   ATP + Deoxyribose -> 2-Deoxy-D-ribose 5-phosphate + ADP + H+  (cytosol)
   Genes: k141_177_50

20. DTTP uridine 5'-phosphotransferase
   DTTP + Uridine -> DTDP + UMP + H+  (cytosol)
   Genes: k141_40_52

21. DUTP cytidine 5'-phosphotransferase
   Cytidine + DUTP -> CMP + DUDP + H+  (cytosol)
   Genes: k141_40_52

22. Deoxyuridine phosphorylase
   Deoxyuridine + Phosphate <-> 2-Deoxy-D-ribose 1-phosphate + Uracil  (cytosol)
   Genes: k141_193_4

23. Purine-nucleoside phosphorylase (Deoxyadenosine)
   Deoxyadenosine + Phosphate <-> 2-Deoxy-D-ribose 1-phosphate + Adenine  (cytosol)
   Genes: k141_193_4

24. Purine-nucleoside phosphorylase (Deoxyguanosine)
   Deoxyguanosine + Phosphate <-> 2-Deoxy-D-ribose 1-phosphate + Guanine  (cytosol)
   Genes: k141_193_4

25. Purine-nucleoside phosphorylase (Deoxyinosine)
   Deoxyinosine + Phosphate <-> 2-Deoxy-D-ribose 1-phosphate + Hypoxanthine  (cytosol)
   Genes: k141_193_4

26. Purine-nucleoside phosphorylase (Inosine)
   Inosine + Phosphate <-> Hypoxanthine + Alpha-D-Ribose 1-phosphate  (cytosol)
   Genes: k141_193_4

27. Purine-nucleoside phosphorylase (Adenosine)
   Adenosine + Phosphate <-> Adenine + Alpha-D-Ribose 1-phosphate  (cytosol)
   Genes: k141_193_4

28. Purine-nucleoside phosphorylase (Xanthosine)
   Phosphate + Xanthosine <-> Alpha-D-Ribose 1-phosphate + Xanthine  (cytosol)
   Genes: k141_193_4

29. Pyrimidine-nucleoside phosphorylase (cytosine)
   Cytidine + Phosphate <-> Cytosine + Alpha-D-Ribose 1-phosphate  (cytosol)

30. DUTP uridine 5'-phosphotransferase
   DUTP + Uridine -> DUDP + UMP + H+  (cytosol)
   Genes: k141_40_52

31. Glutamyl-tRNA synthetase
   ATP + L-Glutamate + TRNA (Glu) -> AMP + L-Glutamyl-tRNA(Glu) + Diphosphate  (cytosol)
   Genes: k141_172_162

32. 5-Methylcytosine aminohydrolase, EC 3.5.4.1
   5-Methylcytosine + H2O + H+ -> Ammonium + Thymine  (cytosol)
   Genes: k141_209_35

33. Nucleoside triphosphate pyrophosphorylase (ditp)
   DITP(4-) + H2O -> DIMP C10H12N4O7P + Diphosphate + H+  (cytosol)
   Genes: k141_35_34

34. Nucleoside triphosphate pyrophosphorylase (xtp)
   H2O + XTP -> Diphosphate + Xanthosine 5'-phosphate + H+  (cytosol)
   Genes: k141_35_34

35. Nucleoside triphosphate pyrophosphorylase (dgtp)
   DGTP + H2O -> DGMP + Diphosphate + H+  (cytosol)
   Genes: k141_35_34

36. Nucleoside triphosphate pyrophosphorylase (gtp)
   GTP + H2O -> GMP + Diphosphate + H+  (cytosol)
   Genes: k141_35_34

37. Nucleoside triphosphate pyrophosphorylase (utp)
   H2O + UTP -> Diphosphate + UMP + H+  (cytosol)
   Genes: k141_35_34

38. Nucleoside triphosphate pyrophosphorylase (itp)
   H2O + ITP -> IMP + Diphosphate + H+  (cytosol)
   Genes: k141_35_34

39. Purine-nucleoside phosphorylase (Guanosine)
   Guanosine + Phosphate -> Guanine + Alpha-D-Ribose 1-phosphate  (cytosol)
   Genes: k141_193_4

40. UTP cytidine 5'-phosphotransferase
   Cytidine + UTP -> CMP + UDP + H+  (cytosol)
   Genes: k141_40_52

41. DCTP uridine 5'-phosphotransferase
   DCTP + Uridine -> DCDP + UMP + H+  (cytosol)
   Genes: k141_40_52

42. UTP uridine 5'-phosphotransferase
   Uridine + UTP -> UDP + UMP + H+  (cytosol)
   Genes: k141_40_52

43. Uridine kinase (ATP:Uridine)
   ATP + Uridine -> ADP + UMP + H+  (cytosol)
   Genes: k141_40_52

44. Uridine kinase (GTP:Uridine)
   GTP + Uridine -> GDP + UMP + H+  (cytosol)
   Genes: k141_40_52

45. Uridine kinase (ITP:Uridine)
   ITP + Uridine -> IDP + UMP + H+  (cytosol)
   Genes: k141_40_52

46. ITP cytidine 5'-phosphotransferase
   Cytidine + ITP -> CMP + IDP + H+  (cytosol)
   Genes: k141_33_68

Genes: k141_93_81, k141_33_70, k141_162_42, k141_108_40, k141_105_10, k141_169_4, k141_40_52, k141_36_37, k141_36_26, k141_108_45, k141_177_50, k141_193_4, k141_172_162, k141_209_35, k141_35_34, k141_33_68